Agrobacterium_tumefaciens_str._C58_SEED_model (yw595/SEED): Thiamine metabolism
Organism: Agrobacterium fabrum str. C58
7 reactions and 8 genes.
The model file names no subsystems; reactions are grouped by the subsystem or pathway that their identifiers have in BiGG, VMH, KEGG or MetaCyc, so a group may be only a fragment of its pathway.

reaction | equation | compartment | EC | gene rule | PMID
rxn03909: 1-Deoxy-D-xylulose-5-phosphate pyruvate-lyase (carboxylating) | Pyruvate + H+ + Glyceraldehyde3-phosphate -> CO2 + 1-deoxy-D-xylulose5-phosphate | cytosol | 2.2.1.7 | peg.742 | -
rxn07295: glycine oxidase | Glycine -> 3 H+ + Iminoglycine | cytosol | 1.4.3.19 | (peg.2344) or (peg.2572) | -
rxn02484: ATP:4-amino-5-hydroxymethyl-2-methylpyrimidine 5-phosphotransferase | ATP + Toxopyrimidine <-> ADP + 4-Amino-5-phosphomethyl-2-methylpyrimidine | cytosol | 2.7.1.49 | peg.3131 | -
rxn03108: ATP:4-amino-2-methyl-5-phosphomethylpyrimidine phosphotransferase | ATP + 4-Amino-5-phosphomethyl-2-methylpyrimidine <-> ADP + 4-Amino-2-methyl-5-diphosphomethylpyrimidine | cytosol | 2.7.4.7 | peg.3131 | -
rxn02305: 2-Methyl-4-amino-5-hydroxymethylpyrimidine-diphosphate:4-methyl-5- | H+ + 4-Methyl-5--2-phosphoethyl-thiazole + 4-Amino-2-methyl-5-diphosphomethylpyrimidine <-> PPi + Thiamine phosphate | cytosol | 2.5.1.3 | (peg.3584) or (peg.3130) | -
rxn00440: ATP:thiamin pyrophosphotransferase | ATP + Thiamin <-> AMP + TPP | cytosol | 2.7.6.2 | peg.2725 | -
rxn03075: ATP:4-methyl-5-(2-hydroxyethyl)-thiazole 2-phosphotransferase | ATP + 4-Methyl-5--2-hydroxyethyl-thiazole <-> ADP + 4-Methyl-5--2-phosphoethyl-thiazole | cytosol | 2.7.1.50 | peg.3129 | -